HMBS (BioSystemsUM/BioISO): Anaplerotic Reactions
Organism: Escherichia coli str. K-12 substr. MG1655
8 reactions and 10 genes.

1. Isocitrate lyase, EC 4.1.3.1
   Isocitrate => Glyoxylate + Succinate  (cytoplasm)
   Genes: aceA

2. malate synthase, EC 4.1.3.2
   Acetyl-CoA + Glyoxylate + H2O => CoA + H+ + L-Malate  (cytoplasm)
   Genes: aceB or glcB

3. malic enzyme (NAD), EC 1.1.1.38
   L-Malate + NAD+ => CO2 + NADH + Pyruvate  (cytoplasm)
   Genes: maeA

4. malic enzyme (NADP), EC 1.1.1.40
   L-Malate + NADP+ => CO2 + NADPH + Pyruvate  (cytoplasm)
   Genes: maeB

5. inorganic diphosphatase, EC 3.6.1.1
   H2O + Diphosphate => H+ + 2 Phosphate  (cytoplasm)
   Genes: umpG or ppa or ppx

6. inorganic triphosphatase, EC 3.6.1.1
   H2O + Inorganic triphosphate => H+ + Phosphate + Diphosphate  (cytoplasm)
   Genes: ppx or umpG

7. phosphoenolpyruvate carboxylase, EC 4.1.1.31
   CO2 + H2O + Phosphoenolpyruvate => H+ + Oxaloacetate + Phosphate  (cytoplasm)
   Genes: ppc

8. phosphoenolpyruvate carboxykinase, EC 4.1.1.49
   ATP + Oxaloacetate => ADP + CO2 + Phosphoenolpyruvate  (cytoplasm)
   Genes: pck